De Novo Triacylglycerol Biosynthesis TG(a-21:0/i-22:0/i-12:0) (PW164646)

Organism: Bos taurus
Category: Metabolic
Propagated by homology from PW039598

Description
A triglyceride (TG, triacylglycerol, TAG, or triacylglyceride) is an ester derived from glycerol and three fatty acids. Triglycerides are the main constituents of body fat in humans and other animals, as well as vegetable fat. They are also present in the blood to enable the bidirectional transference of adipose fat and blood glucose from the liver, and are a major component of human skin oils. (Wikipedia) De novo biosynthesis of triglycerides is also known as the phosphatidic acid pathway, and it is mainly associated with the liver and adipose tissue. All membrane-localized enzymes are coloured dark green in the image. First, dihydroxyacetone phosphate (or glycerone phosphate) from glycolysis is used by the cytosolic enzyme glycerol-3-phosphate dehydrogenase [NAD(+)] to synthesize sn-glycerol 3-phosphate. Second, the mitochondrial outer membrane enzyme glycerol-3-phosphate acyltransferase esterifies an acyl-group to the sn-1 position of sn-glycerol 3-phosphate to form 1-acyl-sn-glycerol 3-phosphate (lysophosphatidic acid or LPA). The next three steps are localized to the endoplasmic reticulum membrane. The enzyme 1-acyl-sn-glycerol-3-phosphate acyltransferase converts LPA into phosphatidic acid (1,2-diacyl-sn-glycerol 3-phosphate) by esterifying an acyl-group to the sn-2 position of the glycerol backbone. Next, magnesium-dependent phosphatidate phosphatase catalyzes the conversion of phosphatidic acid into diacylglycerol. Last, the enzyme diacylglycerol O-acyltransferase synthesizes triacylglycerol from diacylglycerol and a fatty acyl-CoA.

Reactions among these elements
1. Dihydroxyacetone phosphate + NADH => Glycerol 3-phosphate + NAD; catalyst: Glycerol-3-phosphate dehydrogenase [NAD(+)], cytoplasmic (GPD1)
2. Anteisoheneicosanoyl-CoA + Glycerol 3-phosphate => Coenzyme A + LysoPA(a-21:0/0:0); catalyst: Glycerol-3-phosphate acyltransferase (GNPAT)
3. LysoPA(a-21:0/0:0) + Isodocosanoyl-CoA => Coenzyme A + PA(a-21:0/i-22:0); catalyst: 1-Acyl-sn-glycerol-3-phosphate acyltransferase (AGPAT1)
4. PA(a-21:0/i-22:0) + Water => DG(a-21:0/i-22:0/0:0) + Phosphate; catalyst: Phosphatidate phosphatase
5. DG(a-21:0/i-22:0/0:0) + Isododecanoyl-CoA => TG(a-21:0/i-22:0/i-12:0) + Coenzyme A; catalyst: Diacylglycerol O-acyltransferase

Proteins
Glycerol-3-phosphate dehydrogenase [NAD(+)], cytoplasmic (GPD1, Q5EA88)

Metabolites
Anteisoheneicosanoyl-CoA; Coenzyme A; DG(a-21:0/i-22:0/0:0); Dihydroxyacetone phosphate; Glycerol 3-phosphate; Hydrogen Ion; Isodocosanoyl-CoA; Isododecanoyl-CoA; LysoPA(a-21:0/0:0); NAD; NADH; PA(a-21:0/i-22:0); Phosphate; TG(a-21:0/i-22:0/i-12:0); Water